Path2Models BMID000000142628: Biosynthesis of unsaturated fatty acids
Organism: Helicobacter pylori 83
5 reactions and 4 genes.
The model assigns no subsystems; reactions are grouped by the KEGG pathway of their KEGG reaction, so a group may be only a fragment of its pathway. Arrows are two-way because the pipeline did not curate directions.

1. R07765 (MNXR1839_i), EC 1.3.1.93
   H(+) + NADH(2-) + (2E)-Octadecenoyl-[acp] <-> Octadecanoyl-[acyl-carrier protein] + NAD(+)  (intracellular)
   Genes: HMPREF0462_0248

2. R07764 (MNXR148_i), EC 4.2.1.134
   H2O + (2E)-Octadecenoyl-[acp] <-> 3-Hydroxyoctadecanoyl-[acp]  (intracellular)
   Genes: HMPREF0462_0032

3. R07763 (MNXR192_i), EC 1.1.1.100
   H(+) + 3-Oxostearoyl-[acp] + NADPH <-> 3-Hydroxyoctadecanoyl-[acp] + NADP(+)  (intracellular)
   Genes: HMPREF0462_0855

4. R07759 (MNXR60504_i), EC 1.1.1.-, 1.1.1.211, 1.1.1.330
   H(+) + 3-oxooctadecanoyl-CoA(4-) + NADPH <-> 3-hydroxyoctadecanoyl-CoA(4-) + NADP(+)  (intracellular)
   Genes: HMPREF0462_0855

5. R07762 (MNXR36453_i), EC 2.3.1.179, 2.3.1.199, 2.3.1.41
   CO(2) + 3-Oxostearoyl-[acp] + holo-[acyl-carrier protein] <-> carboxyacetyl-[acyl-carrier protein] + palmitoyl-[acyl-carrier protein]  (intracellular)
   Genes: HMPREF0462_0857